One subsystem of SRR9275330.asm1 (Gibbons-Lab/2021_microbiome_course_data), a genome-scale metabolic model of an organism or community that the file does not name: 4 reactions and 2 genes.
The model file names no subsystems; reactions are grouped by the subsystem or pathway that their identifiers have in BiGG, VMH, KEGG or MetaCyc, so a group may be only a fragment of its pathway.

1. Alpha-glucuronidase, de-branching xylan
   H2O + Xylan (4 backbone units, 1 glcur side chain) ⇌ D-Glucuronate + Xylotetraose  (cytosol)

2. Exo-xylosidase
   3 H2O + Xylotetraose ⇌ 4 D-Xylose  (cytosol)
   Genes: k141_31_36 or k141_31_47

3. Exo-xylosidase
   2 H2O + Xylotriose ⇌ 3 D-Xylose  (cytosol)
   Genes: k141_31_36 or k141_31_47

4. Exo-xylosidase
   H2O + Xylobiose ⇌ 2 D-Xylose  (cytosol)
   Genes: k141_31_36 or k141_31_47

Genes: k141_31_36, k141_31_47

Subsystem: Xylan Metabolism